One subsystem of Path2Models BMID000000141555, a genome-scale metabolic model of Staphylococcus aureus (strain MRSA252): 39 reactions and 29 genes.
The model assigns no subsystems; reactions are grouped by the KEGG pathway of their KEGG reaction, so a group may be only a fragment of its pathway. Arrows are two-way because the pipeline did not curate directions.

reaction | equation | compartment | EC | gene rule | PMID
L-Glutamate:ammonia ligase (ADP-forming) | H(+) + L-glutamine zwitterion + ADP + phosphate <-> NH4(+) + ATP + L-glutamate | intracellular | 6.3.1.2 | SAR1284 | -
L-glutamate:NAD+ oxidoreductase (deaminating) | H2O + NAD(+) + L-glutamate <-> H(+) + NADH(2-) + NH4(+) + 2-oxoglutarate | intracellular | 1.4.1.2, 1.4.1.3, 1.4.1.4 | SAR0920 or SAR0471 or SAR0472 | -
L-Ornithine:2-oxo-acid aminotransferase | L-ornithinium(1+) + 2-oxoglutarate <-> L-glutamic 5-semialdehyde zwitterion + L-glutamate | intracellular | 2.6.1.13 | SAR0186 or SAR0919 | -
L-Glutamate 5-semialdehyde:NAD+ oxidoreductase | H2O + L-glutamic 5-semialdehyde zwitterion + NAD(+) <-> 2 H(+) + NADH(2-) + L-glutamate | intracellular | 1.5.1.12 | SAR2634 | -
(S)-1-pyrroline-5-carboxylate:NAD+ oxidoreductase | 2 H2O + (S)-1-pyrroline-5-carboxylate + NAD(+) <-> H(+) + NADH(2-) + L-glutamate | intracellular | 1.5.1.-, 1.5.1.12 | SAR2634 | -
(S)-1-pyrroline-5-carboxylate:NADP+ oxidoreductase | 2 H2O + (S)-1-pyrroline-5-carboxylate + NADP(+) <-> H(+) + NADPH + L-glutamate | intracellular | 1.5.1.12 | SAR2634 | -
acetyl-CoA:L-glutamate N-acetyltransferase | H(+) + CoA + N-acetyl-L-glutamate(2-) <-> acetyl-CoA(4-) + L-glutamate | intracellular | 2.1.4.1, 2.3.1.1 | SAR0184 | -
N2-Acetyl-L-ornithine:L-glutamate N-acetyltransferase | L-ornithinium(1+) + N-acetyl-L-glutamate(2-) <-> N(2)-acetyl-L-ornithine zwitterion + L-glutamate | intracellular | 2.3.1.35 | SAR0184 | -
N2-Acetyl-L-ornithine amidohydrolase | H2O + N(2)-acetyl-L-ornithine zwitterion <-> L-ornithinium(1+) + acetate | intracellular | 3.5.1.14, 3.5.1.16 | SAR0184 | -
Carbamoyl-phosphate:L-ornithine carbamoyltransferase | H(+) + L-citrulline zwitterion + phosphate <-> L-ornithinium(1+) + carbamoyl phosphate(2-) | intracellular | 2.1.3.3 | SAR1142 or SAR2713 | -
L-Arginine amidinohydrolase | H2O + L-argininium(1+) <-> L-ornithinium(1+) + urea | intracellular | 3.5.3.1 | SAR2255 | -
L-ornithine ammonia-lyase (cyclizing; L-proline-forming) | L-ornithinium(1+) <-> L-proline + NH4(+) | intracellular | 4.3.1.12 | SAR0120 | -
Urea amidohydrolase | 2 H(+) + urea + H2O <-> CO(2) + 2 NH4(+) | intracellular | 3.5.1.5 | SAR2372 or SAR2373 or SAR2374 | -
ATP:carbamate phosphotransferase | 2 H(+) + carbamoyl phosphate(2-) + ADP <-> CO(2) + NH4(+) + ATP | intracellular | 2.7.2.2 | SAR1143 or SAR2711 | -
Carbon-dioxide:ammonia ligase (ADP-forming,carbamate-phosphorylating) | 3 H(+) + carbamoyl phosphate(2-) + 2 ADP + phosphate <-> CO(2) + NH4(+) + H2O + 2 ATP | intracellular | 6.3.4.16 | SAR1143 or SAR2711 | -
L-Arginine iminohydrolase | H2O + L-argininium(1+) <-> NH4(+) + L-citrulline zwitterion | intracellular | 3.5.3.15, 3.5.3.6 | SAR2714 or SAR2007 | -
L-Citrulline:L-aspartate ligase (AMP-forming) | H(+) + diphosphate(3-) + AMP + (N(omega)-L-arginino)succinate(1-) <-> L-citrulline zwitterion + ATP + L-aspartate(1-) | intracellular | 6.3.4.5 | SAR0923 | -
N-(omega)-Hydroxyarginine,NADPH:oxygen oxidoreductase (nitric-oxide-forming) | H(+) + 2 H2O + 2 L-citrulline zwitterion + 2 nitric oxide + NADP(+) <-> 2 H(+) + 2 N(omega)-hydroxyarginine + 2 dioxygen + NADPH | intracellular | 1.14.13.165, 1.14.13.39 | SAR2007 | -
L-Arginine,NADPH:oxygen oxidoreductase (N-(omega)-hydroxyarginine-forming) | H(+) + dioxygen + NADPH + L-argininium(1+) <-> H(+) + N(omega)-hydroxyarginine + H2O + NADP(+) | intracellular | 1.14.13.165, 1.14.13.39 | SAR2007 | -
N-acetyl-L-glutamate-5-semialdehyde:NADP+ 5-oxidoreductase (phosphrylating) | H(+) + N-acetyl-L-gamma-glutamyl phosphate(3-) + NADPH <-> 2-acetamido-5-oxopentanoate + NADP(+) + phosphate | intracellular | 1.2.1.38 | SAR0185 | -
L-Proline:NADP+ 5-oxidoreductase | 2 H(+) + (S)-1-pyrroline-5-carboxylate + NADPH <-> L-proline + NADP(+) | intracellular | 1.5.1.2 | SAR1579 or SAR1849 | -
trans-4-Hydroxy-L-proline:NADP+ 5-oxidoreductase | H(+) + H(+) + NADPH + 1-pyrroline-3-hydroxy-5-carboxylate <-> NADP(+) + trans-4-hydroxy-L-proline zwitterion | intracellular | 1.5.1.12, 1.5.1.2 | SAR1579 | -
trans-4-Hydroxy-L-proline:NAD+ 5-oxidoreductase | H(+) + H(+) + NADH(2-) + 1-pyrroline-3-hydroxy-5-carboxylate <-> NAD(+) + trans-4-hydroxy-L-proline zwitterion | intracellular | 1.5.1.12, 1.5.1.2 | SAR1579 | -
trans-4-Hydroxy-L-proline:(acceptor) oxidoreductase | H(+) + FADH2 + 1-pyrroline-3-hydroxy-5-carboxylate <-> trans-4-hydroxy-L-proline zwitterion + FAD | intracellular | 1.5.-.-, 1.5.1.12, 1.5.99.8 | SAR1579 | -
L-Proline:NAD+ 5-oxidoreductase | H(+) + H(+) + NADH(2-) + (S)-1-pyrroline-5-carboxylate <-> L-proline + NAD(+) | intracellular | 1.5.1.2, 1.5.99.8 | SAR1579 or SAR1849 | -
L-1-Pyrroline-3-hydroxy-5-carboxylate:NAD+ oxidoreductase | 2 H2O + NAD(+) + 1-pyrroline-3-hydroxy-5-carboxylate <-> H(+) + NADH(2-) + 4-hydroxy-L-glutamate(1-) | intracellular | 1.5.1.-, 1.5.1.12 | SAR2634 | -
L-1-Pyrroline-3-hydroxy-5-carboxylate:NADP+ oxidoreductase | 2 H2O + NADP(+) + 1-pyrroline-3-hydroxy-5-carboxylate <-> H(+) + 4-hydroxy-L-glutamate(1-) + NADPH | intracellular | 1.5.1.12 | SAR2634 | -
L-erythro-4-Hydroxyglutamate:NAD+ oxidoreductase | H2O + L-4-hydroxyglutamate semialdehyde + NAD(+) <-> 2 H(+) + NADH(2-) + 4-hydroxy-L-glutamate(1-) | intracellular | 1.5.1.12, 1.5.99.8 | SAR2634 or SAR1849 | -
D-Aspartate:2-oxoglutarate aminotransferase | 4-hydroxy-L-glutamate(1-) + oxaloacetate <-> D-4-hydroxy-2-oxoglutarate + D-aspartate(1-) | intracellular | 2.6.1.21 | SAR1835 | -
L-erythro-4-hydroxyglutamate:2-oxoglutarate aminotransferase | 2-oxoglutarate + 4-hydroxy-L-glutamate(1-) <-> L-glutamate + D-4-hydroxy-2-oxoglutarate | intracellular | 2.6.1.1, 2.6.1.23 | SAR1835 | -
L-Glutamine amidohydrolase | H2O + L-glutamine zwitterion <-> NH4(+) + L-glutamate | intracellular | 1.4.1.13, 1.4.7.1, 3.5.1.2, 3.5.1.38, 4.3.3.6, 6.3.5.4, 6.3.5.5 | SAR1284 | -
L-Glutamate:NADP+ oxidoreductase (deaminating) | H2O + NADP(+) + L-glutamate <-> H(+) + NH4(+) + 2-oxoglutarate + NADPH | intracellular | 1.4.1.13, 1.4.1.2, 1.4.1.3, 1.4.1.4 | SAR0471 or SAR0472 or SAR0920 | -
4-aminobutanal:NAD+ 1-oxidoreductase | H2O + 4-ammoniobutanal + NAD(+) <-> 2 H(+) + NADH(2-) + 4-aminobutanoate | intracellular | 1.2.1.-, 1.2.1.19, 1.2.1.3 | SAR0169 or SAR2013 or SAR2210 | -
4-Aminobutyraldehyde:NAD+ oxidoreductase | H2O + 4-ammoniobutanal + NADP(+) <-> 2 H(+) + 4-aminobutanoate + NADPH | intracellular | 1.2.1.3 | SAR0169 or SAR2013 or SAR2210 | -
N4-Acetylaminobutanal:NAD+ oxidoreductase | 2 H(+) + NADH(2-) + 4-acetamidobutanoate <-> 4-acetamidobutanal + H2O + NAD(+) | intracellular | 1.2.1.3 | SAR0169 or SAR2013 or SAR2210 | -
L-proline:(acceptor) oxidoreductase | H(+) + AH2 + (S)-1-pyrroline-5-carboxylate <-> L-proline + an oxidized electron acceptor | intracellular | 1.5.99.8 | SAR1849 or SAR1579 | -
L-Arginine,NADPH:oxygen oxidoreductase (nitric-oxide-forming) | 4 H2O + 2 L-citrulline zwitterion + 2 nitric oxide + 3 NADP(+) <-> H(+) + 4 dioxygen + 3 NADPH + 2 L-argininium(1+) | intracellular | 1.14.13.165, 1.14.13.39 | SAR2007 or SAR2714 | -
2-(Nomega-L-arginino)succinate arginine-lyase (fumarate-forming) | L-argininium(1+) + fumarate(2-) <-> (N(omega)-L-arginino)succinate(1-) | intracellular | 4.3.2.1 | SAR0922 | -
ATP:N-acetyl-L-glutamate 5-phosphotransferase | ATP + N-acetyl-L-glutamate(2-) <-> N-acetyl-L-gamma-glutamyl phosphate(3-) + ADP | intracellular | 2.7.2.8 | SAR0183 | -

Genes: SAR2372, SAR2373, SAR2374, SAR1143, SAR2711, SAR0923, SAR0922, SAR0920, SAR0471, SAR0472, SAR1284, SAR2634, SAR1142, SAR2713, SAR2255, SAR0184, SAR0183, SAR0185, SAR0186, SAR0919, SAR1579, SAR1849, SAR1835, SAR2007, SAR0169, SAR2013, SAR2210, SAR2714, SAR0120

Subsystem: Arginine and proline metabolism